Transport in an organism or community that the file does not name (part 61 of 110)
Subsystem of modelKMX_EST (edkerk/pcSecYeastSpecies), a genome-scale metabolic model of an organism or community that the file does not name. It holds 21473 reactions and 269 genes.
The model file names no subsystems; reactions are grouped by the subsystem or pathway that their identifiers have in BiGG, VMH, KEGG or MetaCyc, so a group may be only a fragment of its pathway.

10118. r_1584_4_fwd_complex_formation
   KLMA_40087_folding [cell envelope] → r 1584 4 fwd complex [cytoplasm]

10119. r_1584_4_rvs_complex_formation
   KLMA_40087_folding [cell envelope] → r 1584 4 rvs complex [cytoplasm]

10120. r_1643_4_fwd_complex_formation
   KLMA_40087_folding [cell envelope] → r 1643 4 fwd complex [cytoplasm]

10121. r_1643_4_rvs_complex_formation
   KLMA_40087_folding [cell envelope] → r 1643 4 rvs complex [cytoplasm]

10122. r_1644_4_fwd_complex_formation
   KLMA_40087_folding [cell envelope] → r 1644 4 fwd complex [cytoplasm]

10123. r_1644_4_rvs_complex_formation
   KLMA_40087_folding [cell envelope] → r 1644 4 rvs complex [cytoplasm]

10124. r_1658_4_fwd_complex_formation
   KLMA_40087_folding [cell envelope] → r 1658 4 fwd complex [cytoplasm]

10125. r_1658_4_rvs_complex_formation
   KLMA_40087_folding [cell envelope] → r 1658 4 rvs complex [cytoplasm]

10126. r_1661_4_fwd_complex_formation
   KLMA_40087_folding [cell envelope] → r 1661 4 fwd complex [cytoplasm]

10127. r_1661_4_rvs_complex_formation
   KLMA_40087_folding [cell envelope] → r 1661 4 rvs complex [cytoplasm]

10128. r_1666_4_fwd_complex_formation
   KLMA_40087_folding [cell envelope] → r 1666 4 fwd complex [cytoplasm]

10129. r_1666_4_rvs_complex_formation
   KLMA_40087_folding [cell envelope] → r 1666 4 rvs complex [cytoplasm]

10130. KLMA_40096_Post_translation_PSTA_sec_BIP_NEFS_complex
   14 ATP [cytoplasm] + 14 H2O [cytoplasm] + KLMA 40096 translocate 3 [cytoplasm] → 14 H+ [cytoplasm] + 14 ADP [cytoplasm] + 14 phosphate [cytoplasm] + KLMA_40096 [endoplasmic reticulum]

10131. KLMA_40096_Survaliancecplx formation of misfoled protein_Yos9p_Hrd1p_Hrd3p (KLMA_40096_ERADL_sec_Sbh1p_Sss1p_Ssh1p_Cdc48p_Ubx2p_Ufd1p_Npl4p_complex)
   8 Ubiquitin for Transfer [cytoplasm] + KLMA_40096_misf_G5 [endoplasmic reticulum] → 8 Ubiquitin [cytoplasm] + KLMA 40096 misf G6 [cytoplasm]

10132. KLMA 40096 mature LDSV Arf1p Sec3p Sec5p Sec6p Sec8p Sec10p Sec15p Exo70p Exo84p Sec4p Chc1p Clc1p (KLMA_40096_LDSV_sec_Arf1p_Sec3p_Sec5p_Sec6p_Sec8p_Sec10p_Sec15p_Exo70p_Exo84p_Sec4p_Chc1p_Clc1p_complex)
   H2O [cytoplasm] + GTP [cytoplasm] + KLMA 40096 mature[Golgi] [Golgi] → H+ [cytoplasm] + phosphate [cytoplasm] + GDP [cytoplasm] + KLMA_40096_folding [cell envelope]

10133. r_1415_17_fwd_complex_formation
   KLMA_40096_folding [cell envelope] → r 1415 17 fwd complex [cytoplasm]

10134. r_1415_17_rvs_complex_formation
   KLMA_40096_folding [cell envelope] → r 1415 17 rvs complex [cytoplasm]

10135. r_1425_19_fwd_complex_formation
   KLMA_40096_folding [cell envelope] → r 1425 19 fwd complex [cytoplasm]

10136. r_1425_19_rvs_complex_formation
   KLMA_40096_folding [cell envelope] → r 1425 19 rvs complex [cytoplasm]

10137. r_1435_17_fwd_complex_formation
   KLMA_40096_folding [cell envelope] → r 1435 17 fwd complex [cytoplasm]

10138. r_1435_17_rvs_complex_formation
   KLMA_40096_folding [cell envelope] → r 1435 17 rvs complex [cytoplasm]

10139. r_1436_17_fwd_complex_formation
   KLMA_40096_folding [cell envelope] → r 1436 17 fwd complex [cytoplasm]

10140. r_1436_17_rvs_complex_formation
   KLMA_40096_folding [cell envelope] → r 1436 17 rvs complex [cytoplasm]

10141. r_1441_17_fwd_complex_formation
   KLMA_40096_folding [cell envelope] → r 1441 17 fwd complex [cytoplasm]

10142. r_1441_17_rvs_complex_formation
   KLMA_40096_folding [cell envelope] → r 1441 17 rvs complex [cytoplasm]

10143. r_1452_21_fwd_complex_formation
   KLMA_40096_folding [cell envelope] → r 1452 21 fwd complex [cytoplasm]

10144. r_1452_21_rvs_complex_formation
   KLMA_40096_folding [cell envelope] → r 1452 21 rvs complex [cytoplasm]

10145. r_1453_19_fwd_complex_formation
   KLMA_40096_folding [cell envelope] → r 1453 19 fwd complex [cytoplasm]

10146. r_1453_19_rvs_complex_formation
   KLMA_40096_folding [cell envelope] → r 1453 19 rvs complex [cytoplasm]

10147. r_1455_17_fwd_complex_formation
   KLMA_40096_folding [cell envelope] → r 1455 17 fwd complex [cytoplasm]

10148. r_1455_17_rvs_complex_formation
   KLMA_40096_folding [cell envelope] → r 1455 17 rvs complex [cytoplasm]

10149. r_1457_15_fwd_complex_formation
   KLMA_40096_folding [cell envelope] → r 1457 15 fwd complex [cytoplasm]

10150. r_1457_15_rvs_complex_formation
   KLMA_40096_folding [cell envelope] → r 1457 15 rvs complex [cytoplasm]

10151. r_1458_20_fwd_complex_formation
   KLMA_40096_folding [cell envelope] → r 1458 20 fwd complex [cytoplasm]

10152. r_1458_20_rvs_complex_formation
   KLMA_40096_folding [cell envelope] → r 1458 20 rvs complex [cytoplasm]

10153. r_1459_20_fwd_complex_formation
   KLMA_40096_folding [cell envelope] → r 1459 20 fwd complex [cytoplasm]

10154. r_1459_20_rvs_complex_formation
   KLMA_40096_folding [cell envelope] → r 1459 20 rvs complex [cytoplasm]

10155. r_1460_25_fwd_complex_formation
   KLMA_40096_folding [cell envelope] → r 1460 25 fwd complex [cytoplasm]

10156. r_1460_25_rvs_complex_formation
   KLMA_40096_folding [cell envelope] → r 1460 25 rvs complex [cytoplasm]

10157. r_1464_26_fwd_complex_formation
   KLMA_40096_folding [cell envelope] → r 1464 26 fwd complex [cytoplasm]

10158. r_1464_26_rvs_complex_formation
   KLMA_40096_folding [cell envelope] → r 1464 26 rvs complex [cytoplasm]

10159. r_1465_19_fwd_complex_formation
   KLMA_40096_folding [cell envelope] → r 1465 19 fwd complex [cytoplasm]

10160. r_1465_19_rvs_complex_formation
   KLMA_40096_folding [cell envelope] → r 1465 19 rvs complex [cytoplasm]

10161. r_1467_18_fwd_complex_formation
   KLMA_40096_folding [cell envelope] → r 1467 18 fwd complex [cytoplasm]

10162. r_1467_18_rvs_complex_formation
   KLMA_40096_folding [cell envelope] → r 1467 18 rvs complex [cytoplasm]

10163. r_1468_19_fwd_complex_formation
   KLMA_40096_folding [cell envelope] → r 1468 19 fwd complex [cytoplasm]

10164. r_1468_19_rvs_complex_formation
   KLMA_40096_folding [cell envelope] → r 1468 19 rvs complex [cytoplasm]

10165. r_1469_19_fwd_complex_formation
   KLMA_40096_folding [cell envelope] → r 1469 19 fwd complex [cytoplasm]

10166. r_1469_19_rvs_complex_formation
   KLMA_40096_folding [cell envelope] → r 1469 19 rvs complex [cytoplasm]

10167. r_1471_20_fwd_complex_formation
   KLMA_40096_folding [cell envelope] → r 1471 20 fwd complex [cytoplasm]

10168. r_1471_20_rvs_complex_formation
   KLMA_40096_folding [cell envelope] → r 1471 20 rvs complex [cytoplasm]

10169. r_1472_20_fwd_complex_formation
   KLMA_40096_folding [cell envelope] → r 1472 20 fwd complex [cytoplasm]

10170. r_1472_20_rvs_complex_formation
   KLMA_40096_folding [cell envelope] → r 1472 20 rvs complex [cytoplasm]

10171. r_1473_20_fwd_complex_formation
   KLMA_40096_folding [cell envelope] → r 1473 20 fwd complex [cytoplasm]

10172. r_1473_20_rvs_complex_formation
   KLMA_40096_folding [cell envelope] → r 1473 20 rvs complex [cytoplasm]

10173. r_1474_20_fwd_complex_formation
   KLMA_40096_folding [cell envelope] → r 1474 20 fwd complex [cytoplasm]

10174. r_1474_20_rvs_complex_formation
   KLMA_40096_folding [cell envelope] → r 1474 20 rvs complex [cytoplasm]

10175. r_1475_19_fwd_complex_formation
   KLMA_40096_folding [cell envelope] → r 1475 19 fwd complex [cytoplasm]

10176. r_1475_19_rvs_complex_formation
   KLMA_40096_folding [cell envelope] → r 1475 19 rvs complex [cytoplasm]

10177. r_1478_23_fwd_complex_formation
   KLMA_40096_folding [cell envelope] → r 1478 23 fwd complex [cytoplasm]

10178. r_1478_23_rvs_complex_formation
   KLMA_40096_folding [cell envelope] → r 1478 23 rvs complex [cytoplasm]

10179. r_1479_17_fwd_complex_formation
   KLMA_40096_folding [cell envelope] → r 1479 17 fwd complex [cytoplasm]

10180. r_1479_17_rvs_complex_formation
   KLMA_40096_folding [cell envelope] → r 1479 17 rvs complex [cytoplasm]

10181. r_1487_2_fwd_complex_formation
   KLMA_40096_folding [cell envelope] → r 1487 2 fwd complex [cytoplasm]

10182. r_1487_2_rvs_complex_formation
   KLMA_40096_folding [cell envelope] → r 1487 2 rvs complex [cytoplasm]

10183. KLMA_40103_Post_translation_PSTA_sec_BIP_NEFS_complex
   22 ATP [cytoplasm] + 22 H2O [cytoplasm] + KLMA 40103 translocate 3 [cytoplasm] → 22 H+ [cytoplasm] + 22 ADP [cytoplasm] + 22 phosphate [cytoplasm] + KLMA_40103 [endoplasmic reticulum]

10184. KLMA_40103_ERADM_sec_Sbh1p_Sss1p_Ssh1p_Cdc48p_Ubx2p_Ufd1p_Npl4p_complex
   8 Ubiquitin for Transfer [cytoplasm] + KLMA_40103_misf_G5 [endoplasmic reticulum] → 8 Ubiquitin [cytoplasm] + KLMA 40103 misf G6 [cytoplasm]

10185. KLMA 40103 mature GLER COPI formation Arf1p Gea1p Gea2p Rer1p Erd2p Cop1p Sec26p Sec27p Sec21p Ret2p Sec28p Ret3p (KLMA_40103_GLER_COPI_formation_sec_Arf1p_Gea1p_Gea2p_Rer1p_Erd2p_Cop1p_Sec26p_Sec27p_Sec21p_Ret2p_Sec28p_Ret3p_complex)
   2 H2O [cytoplasm] + 2 GTP [cytoplasm] + KLMA 40103 mature[Golgi] [Golgi] → 2 H+ [cytoplasm] + 2 phosphate [cytoplasm] + 2 GDP [cytoplasm] + KLMA 40103 mature COPI G1 [cytoplasm]

10186. KLMA 40103 mature GLER COPI uncoating and fission Rer1p Ret2p Cop1p Sec27p Sec21p Bet1p (KLMA_40103_GLER_COPI_uncoating_and_fission_sec_Rer1p_Ret2p_Cop1p_Sec27p_Sec21p_Bet1p_complex)
   KLMA 40103 mature COPI G1 [cytoplasm] → KLMA_40103_mature [endoplasmic reticulum]

10187. KLMA_40103_mature_GLER3_final demand (KLMA_40103_GLER3_Final_demand)
   KLMA_40103_mature [endoplasmic reticulum] → KLMA_40103_folding [endoplasmic reticulum membrane]

10188. r_0375_1_complex_formation
   KLMA_40103_folding [endoplasmic reticulum membrane] → r 0375 1 complex [cytoplasm]

10189. Importing KLMA_40110 into m (KLMA_40110_importing_m)
   KLMA 40110 peptide [cytoplasm] → KLMA 40110 peptide [mitochondrion]

10190. export KLMA_40110 subunit from m (KLMA_40110_subunit_export_m)
   KLMA 40110 subunit [mitochondrion] → KLMA 40110 subunit [cytoplasm]

10191. KLMA_40111_Post_translation_PSTA_sec_BIP_NEFS_complex
   10 ATP [cytoplasm] + 10 H2O [cytoplasm] + KLMA 40111 translocate 3 [cytoplasm] → 10 H+ [cytoplasm] + 10 ADP [cytoplasm] + 10 phosphate [cytoplasm] + KLMA_40111 [endoplasmic reticulum]

10192. KLMA_40111_Survaliancecplx formation of misfoled protein_Yos9p_Hrd1p_Hrd3p (KLMA_40111_ERADL_sec_Sbh1p_Sss1p_Ssh1p_Cdc48p_Ubx2p_Ufd1p_Npl4p_complex)
   8 Ubiquitin for Transfer [cytoplasm] + KLMA_40111_misf_G5 [endoplasmic reticulum] → 8 Ubiquitin [cytoplasm] + KLMA 40111 misf G6 [cytoplasm]

10193. KLMA 40111 mature LDSV Arf1p Sec3p Sec5p Sec6p Sec8p Sec10p Sec15p Exo70p Exo84p Sec4p Chc1p Clc1p (KLMA_40111_LDSV_sec_Arf1p_Sec3p_Sec5p_Sec6p_Sec8p_Sec10p_Sec15p_Exo70p_Exo84p_Sec4p_Chc1p_Clc1p_complex)
   H2O [cytoplasm] + GTP [cytoplasm] + KLMA 40111 mature[Golgi] [Golgi] → H+ [cytoplasm] + phosphate [cytoplasm] + GDP [cytoplasm] + KLMA_40111_folding [cell envelope]

10194. r_0392_fwd_complex_formation
   KLMA_40111_folding [cell envelope] → r 0392 fwd complex [cytoplasm]

10195. r_0392_rvs_complex_formation
   KLMA_40111_folding [cell envelope] → r 0392 rvs complex [cytoplasm]

10196. KLMA_40123_Post_translation_PSTA_sec_BIP_NEFS_complex
   16 ATP [cytoplasm] + 16 H2O [cytoplasm] + KLMA 40123 translocate 3 [cytoplasm] → 16 H+ [cytoplasm] + 16 ADP [cytoplasm] + 16 phosphate [cytoplasm] + KLMA_40123 [endoplasmic reticulum]

10197. KLMA_40123_Survaliancecplx formation of misfoled protein_Yos9p_Hrd1p_Hrd3p (KLMA_40123_ERADL_sec_Sbh1p_Sss1p_Ssh1p_Cdc48p_Ubx2p_Ufd1p_Npl4p_complex)
   8 Ubiquitin for Transfer [cytoplasm] + KLMA_40123_misf_G5 [endoplasmic reticulum] → 8 Ubiquitin [cytoplasm] + KLMA 40123 misf G6 [cytoplasm]

10198. KLMA 40123 mature LDSV Arf1p Sec3p Sec5p Sec6p Sec8p Sec10p Sec15p Exo70p Exo84p Sec4p Chc1p Clc1p (KLMA_40123_LDSV_sec_Arf1p_Sec3p_Sec5p_Sec6p_Sec8p_Sec10p_Sec15p_Exo70p_Exo84p_Sec4p_Chc1p_Clc1p_complex)
   H2O [cytoplasm] + GTP [cytoplasm] + KLMA 40123 mature[Golgi] [Golgi] → H+ [cytoplasm] + phosphate [cytoplasm] + GDP [cytoplasm] + KLMA_40123_folding [cell envelope]

10199. r_1318_8_complex_formation
   KLMA_40123_folding [cell envelope] → r 1318 8 complex [cytoplasm]

10200. r_1319_8_fwd_complex_formation
   KLMA_40123_folding [cell envelope] → r 1319 8 fwd complex [cytoplasm]

10201. r_1319_8_rvs_complex_formation
   KLMA_40123_folding [cell envelope] → r 1319 8 rvs complex [cytoplasm]

10202. r_1322_3_complex_formation
   KLMA_40123_folding [cell envelope] → r 1322 3 complex [cytoplasm]

10203. r_1327_8_complex_formation
   KLMA_40123_folding [cell envelope] → r 1327 8 complex [cytoplasm]

10204. r_1330_8_complex_formation
   KLMA_40123_folding [cell envelope] → r 1330 8 complex [cytoplasm]

10205. r_1332_3_complex_formation
   KLMA_40123_folding [cell envelope] → r 1332 3 complex [cytoplasm]

10206. r_1340_3_complex_formation
   KLMA_40123_folding [cell envelope] → r 1340 3 complex [cytoplasm]

10207. r_1342_8_complex_formation
   KLMA_40123_folding [cell envelope] → r 1342 8 complex [cytoplasm]

10208. r_1345_3_complex_formation
   KLMA_40123_folding [cell envelope] → r 1345 3 complex [cytoplasm]

10209. r_1346_2_fwd_complex_formation
   KLMA_40123_folding [cell envelope] → r 1346 2 fwd complex [cytoplasm]

10210. r_1346_2_rvs_complex_formation
   KLMA_40123_folding [cell envelope] → r 1346 2 rvs complex [cytoplasm]

10211. r_1354_8_complex_formation
   KLMA_40123_folding [cell envelope] → r 1354 8 complex [cytoplasm]

10212. r_1356_6_complex_formation
   KLMA_40123_folding [cell envelope] → r 1356 6 complex [cytoplasm]

10213. r_1357_9_complex_formation
   KLMA_40123_folding [cell envelope] → r 1357 9 complex [cytoplasm]

10214. r_1359_3_complex_formation
   KLMA_40123_folding [cell envelope] → r 1359 3 complex [cytoplasm]

10215. r_1361_8_complex_formation
   KLMA_40123_folding [cell envelope] → r 1361 8 complex [cytoplasm]

10216. r_1362_6_complex_formation
   KLMA_40123_folding [cell envelope] → r 1362 6 complex [cytoplasm]

10217. r_1363_9_complex_formation
   KLMA_40123_folding [cell envelope] → r 1363 9 complex [cytoplasm]

10218. r_1364_8_complex_formation
   KLMA_40123_folding [cell envelope] → r 1364 8 complex [cytoplasm]

10219. r_1365_8_complex_formation
   KLMA_40123_folding [cell envelope] → r 1365 8 complex [cytoplasm]

10220. r_1367_9_complex_formation
   KLMA_40123_folding [cell envelope] → r 1367 9 complex [cytoplasm]

10221. r_1368_6_complex_formation
   KLMA_40123_folding [cell envelope] → r 1368 6 complex [cytoplasm]

10222. r_1369_8_complex_formation
   KLMA_40123_folding [cell envelope] → r 1369 8 complex [cytoplasm]

10223. r_1370_3_complex_formation
   KLMA_40123_folding [cell envelope] → r 1370 3 complex [cytoplasm]

10224. r_1371_8_complex_formation
   KLMA_40123_folding [cell envelope] → r 1371 8 complex [cytoplasm]

10225. r_1373_8_complex_formation
   KLMA_40123_folding [cell envelope] → r 1373 8 complex [cytoplasm]

10226. r_1374_8_complex_formation
   KLMA_40123_folding [cell envelope] → r 1374 8 complex [cytoplasm]

10227. r_1375_8_complex_formation
   KLMA_40123_folding [cell envelope] → r 1375 8 complex [cytoplasm]

10228. r_1376_8_complex_formation
   KLMA_40123_folding [cell envelope] → r 1376 8 complex [cytoplasm]

10229. r_1377_9_complex_formation
   KLMA_40123_folding [cell envelope] → r 1377 9 complex [cytoplasm]

10230. r_1378_9_complex_formation
   KLMA_40123_folding [cell envelope] → r 1378 9 complex [cytoplasm]

10231. r_1379_8_complex_formation
   KLMA_40123_folding [cell envelope] → r 1379 8 complex [cytoplasm]

10232. r_1401_8_complex_formation
   KLMA_40123_folding [cell envelope] → r 1401 8 complex [cytoplasm]

10233. r_1402_8_complex_formation
   KLMA_40123_folding [cell envelope] → r 1402 8 complex [cytoplasm]

10234. r_1403_8_complex_formation
   KLMA_40123_folding [cell envelope] → r 1403 8 complex [cytoplasm]

10235. r_1420_1_fwd_complex_formation
   KLMA_40123_folding [cell envelope] → r 1420 1 fwd complex [cytoplasm]

10236. r_1420_1_rvs_complex_formation
   KLMA_40123_folding [cell envelope] → r 1420 1 rvs complex [cytoplasm]

10237. r_1422_1_fwd_complex_formation
   KLMA_40123_folding [cell envelope] → r 1422 1 fwd complex [cytoplasm]

10238. r_1422_1_rvs_complex_formation
   KLMA_40123_folding [cell envelope] → r 1422 1 rvs complex [cytoplasm]

10239. r_1451_2_fwd_complex_formation
   KLMA_40123_folding [cell envelope] → r 1451 2 fwd complex [cytoplasm]

10240. r_1451_2_rvs_complex_formation
   KLMA_40123_folding [cell envelope] → r 1451 2 rvs complex [cytoplasm]

10241. r_1453_2_fwd_complex_formation
   KLMA_40123_folding [cell envelope] → r 1453 2 fwd complex [cytoplasm]

10242. r_1453_2_rvs_complex_formation
   KLMA_40123_folding [cell envelope] → r 1453 2 rvs complex [cytoplasm]

10243. r_1458_2_fwd_complex_formation
   KLMA_40123_folding [cell envelope] → r 1458 2 fwd complex [cytoplasm]

10244. r_1458_2_rvs_complex_formation
   KLMA_40123_folding [cell envelope] → r 1458 2 rvs complex [cytoplasm]

10245. r_1462_1_fwd_complex_formation
   KLMA_40123_folding [cell envelope] → r 1462 1 fwd complex [cytoplasm]

10246. r_1462_1_rvs_complex_formation
   KLMA_40123_folding [cell envelope] → r 1462 1 rvs complex [cytoplasm]

10247. r_1463_1_fwd_complex_formation
   KLMA_40123_folding [cell envelope] → r 1463 1 fwd complex [cytoplasm]

10248. r_1463_1_rvs_complex_formation
   KLMA_40123_folding [cell envelope] → r 1463 1 rvs complex [cytoplasm]

10249. KLMA_40126 Signal peptidase (KLMA_40126_co_translation_TC_sec_SPC_complex)
   H2O [cytoplasm] + KLMA 40126 translocate 3 [cytoplasm] → KLMA_40126 [endoplasmic reticulum] + KLMA_40126_sp [endoplasmic reticulum]

10250. KLMA_40126_ERNG_NG_OSTC_complex ER N-glycosylation (KLMA_40126_ERNG_NG_sec_OSTC_complex)
   Glucose(3)Mannose(9)GlucoseNAc(2)-PP-dolichol [endoplasmic reticulum] + KLMA_40126 [endoplasmic reticulum] → dolichyl phosphate[endoplasmic reticulum] + KLMA_40126_G3M9 [endoplasmic reticulum]

10251. KLMA_40126_export sp to cytosol (KLMA_40126_export_sp_to_c)
   KLMA_40126_sp [endoplasmic reticulum] → KLMA 40126 sp [cytoplasm]

10252. KLMA 40126 M9 ERADM sec Sbh1p Sss1p Ssh1p Cdc48p Ubx2p Ufd1p Npl4p complex (KLMA_40126_ERADM_sec_Sbh1p_Sss1p_Ssh1p_Cdc48p_Ubx2p_Ufd1p_Npl4p_complex)
   8 Ubiquitin for Transfer [cytoplasm] + KLMA_40126_M9_misf_G5 [endoplasmic reticulum] → 8 Ubiquitin [cytoplasm] + KLMA 40126 M9 misf G6 [cytoplasm]

10253. KLMA 40126 M9 ERAD sec Dsk2p Rad23p Png1p Uba1p complex (KLMA_40126_ERAD7A_sec_Dsk2p_Rad23p_Png1p_Uba1p_complex)
   KLMA 40126 M9 misf G6 [cytoplasm] → 2 N-acetyl-alpha-D-glucosamine 1-phosphate [cytoplasm] + 7 D-mannose [endoplasmic reticulum] + KLMA 40126 misfolding [cytoplasm]

10254. KLMA 40126 M8 GNG G4 mature GLER COPI formation Arf1p Gea1p Gea2p Rer1p Erd2p Cop1p Sec26p Sec27p Sec21p Ret2p Sec28p Ret3p (KLMA_40126_GLER_COPI_formation_sec_Arf1p_Gea1p_Gea2p_Rer1p_Erd2p_Cop1p_Sec26p_Sec27p_Sec21p_Ret2p_Sec28p_Ret3p_complex)
   2 H2O [cytoplasm] + 2 GTP [cytoplasm] + KLMA 40126 M8 GNG G4 mature[Golgi] [Golgi] → 2 H+ [cytoplasm] + 2 phosphate [cytoplasm] + 2 GDP [cytoplasm] + KLMA 40126 M8 GNG G4 mature COPI G1 [cytoplasm]

10255. KLMA 40126 M8 GNG G4 mature GLER COPI uncoating and fission Rer1p Ret2p Cop1p Sec27p Sec21p Bet1p (KLMA_40126_GLER_COPI_uncoating_and_fission_sec_Rer1p_Ret2p_Cop1p_Sec27p_Sec21p_Bet1p_complex)
   KLMA 40126 M8 GNG G4 mature COPI G1 [cytoplasm] → KLMA_40126_mature [endoplasmic reticulum]

10256. KLMA_40126_M8_GNG_G4_mature_GLER3_final demand (KLMA_40126_GLER3_Final_demand)
   KLMA_40126_mature [endoplasmic reticulum] → KLMA_40126_folding [endoplasmic reticulum membrane]

10257. r_0874_fwd_complex_formation
   KLMA_40126_folding [endoplasmic reticulum membrane] + KLMA_50144_folding [endoplasmic reticulum] → r 0874 fwd complex [cytoplasm]

10258. r_0874_rvs_complex_formation
   KLMA_40126_folding [endoplasmic reticulum membrane] + KLMA_50144_folding [endoplasmic reticulum] → r 0874 rvs complex [cytoplasm]

10259. Importing KLMA_40139 into m (KLMA_40139_importing_m)
   KLMA 40139 peptide [cytoplasm] → KLMA 40139 peptide [mitochondrion]

10260. export KLMA_40139 subunit from m (KLMA_40139_subunit_export_m)
   KLMA 40139 subunit [mitochondrion] → KLMA 40139 subunit [cytoplasm]

10261. KLMA_40147_Post_translation_PSTA_sec_BIP_NEFS_complex
   23 ATP [cytoplasm] + 23 H2O [cytoplasm] + KLMA 40147 translocate 3 [cytoplasm] → 23 H+ [cytoplasm] + 23 ADP [cytoplasm] + 23 phosphate [cytoplasm] + KLMA_40147 [endoplasmic reticulum]

10262. KLMA_40147_Survaliancecplx formation of misfoled protein_Yos9p_Hrd1p_Hrd3p (KLMA_40147_ERADL_sec_Sbh1p_Sss1p_Ssh1p_Cdc48p_Ubx2p_Ufd1p_Npl4p_complex)
   8 Ubiquitin for Transfer [cytoplasm] + KLMA_40147_misf_G5 [endoplasmic reticulum] → 8 Ubiquitin [cytoplasm] + KLMA 40147 misf G6 [cytoplasm]

10263. KLMA 40147 mature LDSV Arf1p Sec3p Sec5p Sec6p Sec8p Sec10p Sec15p Exo70p Exo84p Sec4p Chc1p Clc1p (KLMA_40147_LDSV_sec_Arf1p_Sec3p_Sec5p_Sec6p_Sec8p_Sec10p_Sec15p_Exo70p_Exo84p_Sec4p_Chc1p_Clc1p_complex)
   H2O [cytoplasm] + GTP [cytoplasm] + KLMA 40147 mature[Golgi] [Golgi] → H+ [cytoplasm] + phosphate [cytoplasm] + GDP [cytoplasm] + KLMA_40147_folding [cell envelope]

10264. r_1393_2_complex_formation
   KLMA_40147_folding [cell envelope] → r 1393 2 complex [cytoplasm]

10265. r_1427_2_fwd_complex_formation
   KLMA_40147_folding [cell envelope] → r 1427 2 fwd complex [cytoplasm]

10266. r_1427_2_rvs_complex_formation
   KLMA_40147_folding [cell envelope] → r 1427 2 rvs complex [cytoplasm]

10267. r_1443_2_fwd_complex_formation
   KLMA_40147_folding [cell envelope] → r 1443 2 fwd complex [cytoplasm]

10268. r_1443_2_rvs_complex_formation
   KLMA_40147_folding [cell envelope] → r 1443 2 rvs complex [cytoplasm]

10269. r_1708_10_fwd_complex_formation
   KLMA_40147_folding [cell envelope] → r 1708 10 fwd complex [cytoplasm]

10270. r_1708_10_rvs_complex_formation
   KLMA_40147_folding [cell envelope] → r 1708 10 rvs complex [cytoplasm]

10271. KLMA_40152_Post_translation_PSTB_sec_Get1_Get2_complex
   KLMA 40152 translocate 2 [cytoplasm] → KLMA_40152 [endoplasmic reticulum]

10272. KLMA_40152_GPI_G6_M9_Survaliancecplx formation of misfoled protein_Yos9p_Hrd1p_Hrd3p (KLMA_40152_ERADL_sec_Sbh1p_Sss1p_Ssh1p_Cdc48p_Ubx2p_Ufd1p_Npl4p_complex)
   8 Ubiquitin for Transfer [cytoplasm] + KLMA_40152_GPI_G6_M9_misf_G5 [endoplasmic reticulum] → 8 Ubiquitin [cytoplasm] + KLMA 40152 GPI G6 M9 misf G6 [cytoplasm]

10273. KLMA 40152 GPI G6 M9 ERAD sec Dsk2p Rad23p Png1p Uba1p complex (KLMA_40152_ERAD7A_sec_Dsk2p_Rad23p_Png1p_Uba1p_complex)
   KLMA 40152 GPI G6 M9 misf G6 [cytoplasm] → 4 N-acetyl-alpha-D-glucosamine 1-phosphate [cytoplasm] + 14 D-mannose [endoplasmic reticulum] + KLMA 40152 misfolding [cytoplasm]

10274. KLMA 40152 GPI G6 M8 GNG G4 mature CPYI Gga1p Gga2p Arf1p Apl4p Apl2p Apm1p Aps1p Chc1p Clc1p Pep12p Vps45p Vps5p Swa2p (KLMA_40152_CPYI_sec_Gga1p_Gga2p_Arf1p_Apl4p_Apl2p_Apm1p_Aps1p_Chc1p_Clc1p_Pep12p_Vps45p_Vps5p_Swa2p_complex)
   4 H2O [cytoplasm] + 4 GTP [cytoplasm] + KLMA 40152 GPI G6 M8 GNG G4 mature[Golgi] [Golgi] → 4 H+ [cytoplasm] + 4 phosphate [cytoplasm] + 4 GDP [cytoplasm] + KLMA 40152 GPI G6 M8 GNG G4 mature CPY G1 [vacuole]

10275. KLMA 40152 GPI G6 M8 GNG G4 mature CPYII Vps4p Vps27p Apl6p Aps3p Apm3p Apl5p Vam3p (KLMA_40152_CPYII_sec_Vps4p_Vps27p_Apl6p_Aps3p_Apm3p_Apl5p_Vam3p_complex)
   ATP [cytoplasm] + H2O [cytoplasm] + KLMA 40152 GPI G6 M8 GNG G4 mature CPY G1 [vacuole] → H+ [cytoplasm] + ADP [cytoplasm] + phosphate [cytoplasm] + KLMA 40152 folding [vacuole]

10276. r_1567_1_complex_formation
   KLMA 40152 folding [vacuole] → r 1567 1 complex [cytoplasm]

10277. r_1627_1_complex_formation
   KLMA 40152 folding [vacuole] → r 1627 1 complex [cytoplasm]

10278. r_1645_1_complex_formation
   KLMA 40152 folding [vacuole] → r 1645 1 complex [cytoplasm]

10279. r_1652_1_complex_formation
   KLMA 40152 folding [vacuole] → r 1652 1 complex [cytoplasm]

10280. r_1656_1_complex_formation
   KLMA 40152 folding [vacuole] → r 1656 1 complex [cytoplasm]

10281. r_1680_1_complex_formation
   KLMA 40152 folding [vacuole] → r 1680 1 complex [cytoplasm]

10282. KLMA_40176 Signal peptidase (KLMA_40176_co_translation_TC_sec_SPC_complex)
   H2O [cytoplasm] + KLMA 40176 translocate 3 [cytoplasm] → KLMA_40176 [endoplasmic reticulum] + KLMA_40176_sp [endoplasmic reticulum]

10283. KLMA_40176_OG_EROG_Pmt2p_Pmt5p_Pmt1p_Pmt6p_Pmt4p_Pmt3p_complex ER O-glycosylation (KLMA_40176_OG_EROG_sec_Pmt2p_Pmt5p_Pmt1p_Pmt6p_Pmt4p_Pmt3p_complex)
   2 dolichyl D-mannosyl phosphate [endoplasmic reticulum] + KLMA_40176 [endoplasmic reticulum] → 2 dolichyl phosphate[endoplasmic reticulum] + KLMA_40176_OG_M1 [endoplasmic reticulum]

10284. KLMA_40176_OG_M1_ERNG_NG_OSTC_complex ER N-glycosylation (KLMA_40176_ERNG_NG_sec_OSTC_complex)
   11 Glucose(3)Mannose(9)GlucoseNAc(2)-PP-dolichol [endoplasmic reticulum] + KLMA_40176_OG_M1 [endoplasmic reticulum] → 11 dolichyl phosphate[endoplasmic reticulum] + KLMA_40176_OG_M1_G3M9 [endoplasmic reticulum]

10285. KLMA_40176_export sp to cytosol (KLMA_40176_export_sp_to_c)
   KLMA_40176_sp [endoplasmic reticulum] → KLMA 40176 sp [cytoplasm]

10286. KLMA_40176_OG_M1_M9_Survaliancecplx formation of misfoled protein_Yos9p_Hrd1p_Hrd3p (KLMA_40176_ERADL_sec_Sbh1p_Sss1p_Ssh1p_Cdc48p_Ubx2p_Ufd1p_Npl4p_complex)
   8 Ubiquitin for Transfer [cytoplasm] + KLMA_40176_OG_M1_M9_misf_G5 [endoplasmic reticulum] → 8 Ubiquitin [cytoplasm] + KLMA 40176 OG M1 M9 misf G6 [cytoplasm]

10287. KLMA 40176 OG M1 M9 ERAD sec Dsk2p Rad23p Png1p Uba1p complex (KLMA_40176_ERAD7A_sec_Dsk2p_Rad23p_Png1p_Uba1p_complex)
   KLMA 40176 OG M1 M9 misf G6 [cytoplasm] → 22 N-acetyl-alpha-D-glucosamine 1-phosphate [cytoplasm] + 79 D-mannose [endoplasmic reticulum] + KLMA 40176 misfolding [cytoplasm]

10288. KLMA 40176 OG M1 M8 GNG G4 GOG G2 mature LDSV Arf1p Sec3p Sec5p Sec6p Sec8p Sec10p Sec15p Exo70p Exo84p Sec4p Chc1p Clc1p (KLMA_40176_LDSV_sec_Arf1p_Sec3p_Sec5p_Sec6p_Sec8p_Sec10p_Sec15p_Exo70p_Exo84p_Sec4p_Chc1p_Clc1p_complex)
   H2O [cytoplasm] + GTP [cytoplasm] + KLMA 40176 OG M1 M8 GNG G4 GOG G2 mature[Golgi] [Golgi] → H+ [cytoplasm] + phosphate [cytoplasm] + GDP [cytoplasm] + KLMA_40176_folding [cell envelope]

10289. r_1243_10_complex_formation
   KLMA_40176_folding [cell envelope] → r 1243 10 complex [cytoplasm]

10290. r_1256_11_complex_formation
   KLMA_40176_folding [cell envelope] → r 1256 11 complex [cytoplasm]

10291. r_1297_10_complex_formation
   KLMA_40176_folding [cell envelope] → r 1297 10 complex [cytoplasm]

10292. Importing KLMA_40178 into mm (KLMA_40178_importing_mm)
   KLMA 40178 peptide [cytoplasm] → KLMA_40178_peptide [mitochondrial membrane]

10293. export KLMA_40178 subunit from mm (KLMA_40178_subunit_export_mm)
   KLMA_40178_subunit [mitochondrial membrane] → KLMA 40178 subunit [cytoplasm]

10294. KLMA_40179 Signal peptidase (KLMA_40179_co_translation_TC_sec_SPC_complex)
   H2O [cytoplasm] + KLMA 40179 translocate 3 [cytoplasm] → KLMA_40179 [endoplasmic reticulum] + KLMA_40179_sp [endoplasmic reticulum]

10295. KLMA_40179_OG_EROG_Pmt2p_Pmt5p_Pmt1p_Pmt6p_Pmt4p_Pmt3p_complex ER O-glycosylation (KLMA_40179_OG_EROG_sec_Pmt2p_Pmt5p_Pmt1p_Pmt6p_Pmt4p_Pmt3p_complex)
   dolichyl D-mannosyl phosphate [endoplasmic reticulum] + KLMA_40179 [endoplasmic reticulum] → dolichyl phosphate[endoplasmic reticulum] + KLMA_40179_OG_M1 [endoplasmic reticulum]

10296. KLMA_40179_export sp to cytosol (KLMA_40179_export_sp_to_c)
   KLMA_40179_sp [endoplasmic reticulum] → KLMA 40179 sp [cytoplasm]

10297. KLMA_40179_OG_M1_Survaliancecplx formation of misfoled protein_Yos9p_Hrd1p_Hrd3p (KLMA_40179_ERADL_sec_Sbh1p_Sss1p_Ssh1p_Cdc48p_Ubx2p_Ufd1p_Npl4p_complex)
   8 Ubiquitin for Transfer [cytoplasm] + KLMA_40179_OG_M1_misf_G5 [endoplasmic reticulum] → 8 Ubiquitin [cytoplasm] + KLMA 40179 OG M1 misf G6 [cytoplasm]

10298. KLMA 40179 OG M1 ERAD sec Dsk2p Rad23p Png1p Uba1p complex (KLMA_40179_ERAD7B_sec_Dsk2p_Rad23p_Png1p_Uba1p_complex)
   KLMA 40179 OG M1 misf G6 [cytoplasm] → D-mannose [endoplasmic reticulum] + KLMA 40179 misfolding [cytoplasm]

10299. KLMA 40179 OG M1 GOG G2 mature LDSV Arf1p Sec3p Sec5p Sec6p Sec8p Sec10p Sec15p Exo70p Exo84p Sec4p Chc1p Clc1p (KLMA_40179_LDSV_sec_Arf1p_Sec3p_Sec5p_Sec6p_Sec8p_Sec10p_Sec15p_Exo70p_Exo84p_Sec4p_Chc1p_Clc1p_complex)
   H2O [cytoplasm] + GTP [cytoplasm] + KLMA 40179 OG M1 GOG G2 mature[Golgi] [Golgi] → H+ [cytoplasm] + phosphate [cytoplasm] + GDP [cytoplasm] + KLMA_40179_folding [cell envelope]

10300. r_0348_1_complex_formation
   KLMA_40179_folding [cell envelope] → r 0348 1 complex [cytoplasm]

10301. r_0361_1_complex_formation
   KLMA_40179_folding [cell envelope] → r 0361 1 complex [cytoplasm]

10302. r_0382_1_complex_formation
   KLMA_40179_folding [cell envelope] → r 0382 1 complex [cytoplasm]

10303. r_0384_1_fwd_complex_formation
   KLMA_40179_folding [cell envelope] → r 0384 1 fwd complex [cytoplasm]

10304. r_0384_1_rvs_complex_formation
   KLMA_40179_folding [cell envelope] → r 0384 1 rvs complex [cytoplasm]

10305. r_0385_1_fwd_complex_formation
   KLMA_40179_folding [cell envelope] → r 0385 1 fwd complex [cytoplasm]

10306. r_0385_1_rvs_complex_formation
   KLMA_40179_folding [cell envelope] → r 0385 1 rvs complex [cytoplasm]

10307. KLMA_40217 Signal peptidase (KLMA_40217_co_translation_TC_sec_SPC_complex)
   H2O [cytoplasm] + KLMA 40217 translocate 3 [cytoplasm] → KLMA_40217 [endoplasmic reticulum] + KLMA_40217_sp [endoplasmic reticulum]

10308. KLMA_40217_OG_EROG_Pmt2p_Pmt5p_Pmt1p_Pmt6p_Pmt4p_Pmt3p_complex ER O-glycosylation (KLMA_40217_OG_EROG_sec_Pmt2p_Pmt5p_Pmt1p_Pmt6p_Pmt4p_Pmt3p_complex)
   dolichyl D-mannosyl phosphate [endoplasmic reticulum] + KLMA_40217 [endoplasmic reticulum] → dolichyl phosphate[endoplasmic reticulum] + KLMA_40217_OG_M1 [endoplasmic reticulum]

10309. KLMA_40217_OG_M1_ERNG_NG_OSTC_complex ER N-glycosylation (KLMA_40217_ERNG_NG_sec_OSTC_complex)
   5 Glucose(3)Mannose(9)GlucoseNAc(2)-PP-dolichol [endoplasmic reticulum] + KLMA_40217_OG_M1 [endoplasmic reticulum] → 5 dolichyl phosphate[endoplasmic reticulum] + KLMA_40217_OG_M1_G3M9 [endoplasmic reticulum]

10310. KLMA_40217_export sp to cytosol (KLMA_40217_export_sp_to_c)
   KLMA_40217_sp [endoplasmic reticulum] → KLMA 40217 sp [cytoplasm]

10311. KLMA_40217_OG_M1_M9_Survaliancecplx formation of misfoled protein_Yos9p_Hrd1p_Hrd3p (KLMA_40217_ERADL_sec_Sbh1p_Sss1p_Ssh1p_Cdc48p_Ubx2p_Ufd1p_Npl4p_complex)
   8 Ubiquitin for Transfer [cytoplasm] + KLMA_40217_OG_M1_M9_misf_G5 [endoplasmic reticulum] → 8 Ubiquitin [cytoplasm] + KLMA 40217 OG M1 M9 misf G6 [cytoplasm]

10312. KLMA 40217 OG M1 M9 ERAD sec Dsk2p Rad23p Png1p Uba1p complex (KLMA_40217_ERAD7A_sec_Dsk2p_Rad23p_Png1p_Uba1p_complex)
   KLMA 40217 OG M1 M9 misf G6 [cytoplasm] → 10 N-acetyl-alpha-D-glucosamine 1-phosphate [cytoplasm] + 36 D-mannose [endoplasmic reticulum] + KLMA 40217 misfolding [cytoplasm]

10313. KLMA 40217 OG M1 M8 GNG G4 GOG G2 mature LDSV Arf1p Sec3p Sec5p Sec6p Sec8p Sec10p Sec15p Exo70p Exo84p Sec4p Chc1p Clc1p (KLMA_40217_LDSV_sec_Arf1p_Sec3p_Sec5p_Sec6p_Sec8p_Sec10p_Sec15p_Exo70p_Exo84p_Sec4p_Chc1p_Clc1p_complex)
   H2O [cytoplasm] + GTP [cytoplasm] + KLMA 40217 OG M1 M8 GNG G4 GOG G2 mature[Golgi] [Golgi] → H+ [cytoplasm] + phosphate [cytoplasm] + GDP [cytoplasm] + KLMA_40217_folding [cell envelope]

10314. r_0121_1_complex_formation
   KLMA_40217_folding [cell envelope] → r 0121 1 complex [cytoplasm]

10315. Importing KLMA_40238 into m (KLMA_40238_importing_m)
   KLMA 40238 peptide [cytoplasm] → KLMA 40238 peptide [mitochondrion]

10316. export KLMA_40238 subunit from m (KLMA_40238_subunit_export_m)
   KLMA 40238 subunit [mitochondrion] → KLMA 40238 subunit [cytoplasm]

10317. KLMA_40244_Post_translation_PSTA_sec_BIP_NEFS_complex
   37 ATP [cytoplasm] + 37 H2O [cytoplasm] + KLMA 40244 translocate 3 [cytoplasm] → 37 H+ [cytoplasm] + 37 ADP [cytoplasm] + 37 phosphate [cytoplasm] + KLMA_40244 [endoplasmic reticulum]

10318. KLMA_40244_Survaliancecplx formation of misfoled protein_Yos9p_Hrd1p_Hrd3p (KLMA_40244_ERADL_sec_Sbh1p_Sss1p_Ssh1p_Cdc48p_Ubx2p_Ufd1p_Npl4p_complex)
   8 Ubiquitin for Transfer [cytoplasm] + KLMA_40244_misf_G5 [endoplasmic reticulum] → 8 Ubiquitin [cytoplasm] + KLMA 40244 misf G6 [cytoplasm]

10319. KLMA 40244 mature LDSV Arf1p Sec3p Sec5p Sec6p Sec8p Sec10p Sec15p Exo70p Exo84p Sec4p Chc1p Clc1p (KLMA_40244_LDSV_sec_Arf1p_Sec3p_Sec5p_Sec6p_Sec8p_Sec10p_Sec15p_Exo70p_Exo84p_Sec4p_Chc1p_Clc1p_complex)
   H2O [cytoplasm] + GTP [cytoplasm] + KLMA 40244 mature[Golgi] [Golgi] → H+ [cytoplasm] + phosphate [cytoplasm] + GDP [cytoplasm] + KLMA_40244_folding [cell envelope]

10320. r_1220_3_complex_formation
   KLMA_40244_folding [cell envelope] → r 1220 3 complex [cytoplasm]

10321. r_1221_2_complex_formation
   KLMA_40244_folding [cell envelope] → r 1221 2 complex [cytoplasm]

10322. r_1224_2_complex_formation
   KLMA_40244_folding [cell envelope] → r 1224 2 complex [cytoplasm]

10323. r_1226_2_complex_formation
   KLMA_40244_folding [cell envelope] → r 1226 2 complex [cytoplasm]

10324. r_1233_2_complex_formation
   KLMA_40244_folding [cell envelope] → r 1233 2 complex [cytoplasm]

10325. r_1235_2_complex_formation
   KLMA_40244_folding [cell envelope] → r 1235 2 complex [cytoplasm]

10326. r_1237_2_complex_formation
   KLMA_40244_folding [cell envelope] → r 1237 2 complex [cytoplasm]

10327. r_1238_3_complex_formation
   KLMA_40244_folding [cell envelope] → r 1238 3 complex [cytoplasm]

10328. r_1239_2_complex_formation
   KLMA_40244_folding [cell envelope] → r 1239 2 complex [cytoplasm]

10329. r_1243_5_complex_formation
   KLMA_40244_folding [cell envelope] → r 1243 5 complex [cytoplasm]

10330. r_1244_3_complex_formation
   KLMA_40244_folding [cell envelope] → r 1244 3 complex [cytoplasm]

10331. r_1245_2_complex_formation
   KLMA_40244_folding [cell envelope] → r 1245 2 complex [cytoplasm]

10332. r_1246_3_complex_formation
   KLMA_40244_folding [cell envelope] → r 1246 3 complex [cytoplasm]

10333. r_1247_2_complex_formation
   KLMA_40244_folding [cell envelope] → r 1247 2 complex [cytoplasm]

10334. r_1248_6_complex_formation
   KLMA_40244_folding [cell envelope] → r 1248 6 complex [cytoplasm]

10335. r_1249_2_complex_formation
   KLMA_40244_folding [cell envelope] → r 1249 2 complex [cytoplasm]

10336. r_1250_3_complex_formation
   KLMA_40244_folding [cell envelope] → r 1250 3 complex [cytoplasm]

10337. r_1251_2_complex_formation
   KLMA_40244_folding [cell envelope] → r 1251 2 complex [cytoplasm]

10338. r_1252_3_complex_formation
   KLMA_40244_folding [cell envelope] → r 1252 3 complex [cytoplasm]

10339. r_1253_2_complex_formation
   KLMA_40244_folding [cell envelope] → r 1253 2 complex [cytoplasm]

10340. r_1254_3_complex_formation
   KLMA_40244_folding [cell envelope] → r 1254 3 complex [cytoplasm]

10341. r_1255_2_complex_formation
   KLMA_40244_folding [cell envelope] → r 1255 2 complex [cytoplasm]

10342. r_1256_6_complex_formation
   KLMA_40244_folding [cell envelope] → r 1256 6 complex [cytoplasm]

10343. r_1257_2_complex_formation
   KLMA_40244_folding [cell envelope] → r 1257 2 complex [cytoplasm]

10344. r_1258_3_complex_formation
   KLMA_40244_folding [cell envelope] → r 1258 3 complex [cytoplasm]

10345. r_1259_2_complex_formation
   KLMA_40244_folding [cell envelope] → r 1259 2 complex [cytoplasm]

10346. r_1260_6_complex_formation
   KLMA_40244_folding [cell envelope] → r 1260 6 complex [cytoplasm]

10347. r_1261_2_complex_formation
   KLMA_40244_folding [cell envelope] → r 1261 2 complex [cytoplasm]

10348. r_1262_3_complex_formation
   KLMA_40244_folding [cell envelope] → r 1262 3 complex [cytoplasm]

10349. r_1263_2_complex_formation
   KLMA_40244_folding [cell envelope] → r 1263 2 complex [cytoplasm]

10350. r_1264_3_complex_formation
   KLMA_40244_folding [cell envelope] → r 1264 3 complex [cytoplasm]

10351. r_1265_2_complex_formation
   KLMA_40244_folding [cell envelope] → r 1265 2 complex [cytoplasm]

10352. r_1266_3_complex_formation
   KLMA_40244_folding [cell envelope] → r 1266 3 complex [cytoplasm]

10353. r_1267_2_complex_formation
   KLMA_40244_folding [cell envelope] → r 1267 2 complex [cytoplasm]

10354. r_1268_3_complex_formation
   KLMA_40244_folding [cell envelope] → r 1268 3 complex [cytoplasm]

10355. r_1269_2_complex_formation
   KLMA_40244_folding [cell envelope] → r 1269 2 complex [cytoplasm]

10356. r_1270_3_complex_formation
   KLMA_40244_folding [cell envelope] → r 1270 3 complex [cytoplasm]

10357. r_1271_2_complex_formation
   KLMA_40244_folding [cell envelope] → r 1271 2 complex [cytoplasm]

10358. r_1272_3_complex_formation
   KLMA_40244_folding [cell envelope] → r 1272 3 complex [cytoplasm]

10359. r_1273_2_complex_formation
   KLMA_40244_folding [cell envelope] → r 1273 2 complex [cytoplasm]

10360. r_1274_3_complex_formation
   KLMA_40244_folding [cell envelope] → r 1274 3 complex [cytoplasm]

10361. r_1275_2_complex_formation
   KLMA_40244_folding [cell envelope] → r 1275 2 complex [cytoplasm]

10362. r_1282_3_complex_formation
   KLMA_40244_folding [cell envelope] → r 1282 3 complex [cytoplasm]

10363. r_1283_2_complex_formation
   KLMA_40244_folding [cell envelope] → r 1283 2 complex [cytoplasm]

10364. r_1284_3_complex_formation
   KLMA_40244_folding [cell envelope] → r 1284 3 complex [cytoplasm]

10365. r_1285_2_complex_formation
   KLMA_40244_folding [cell envelope] → r 1285 2 complex [cytoplasm]

10366. r_1293_2_complex_formation
   KLMA_40244_folding [cell envelope] → r 1293 2 complex [cytoplasm]

10367. r_1294_3_complex_formation
   KLMA_40244_folding [cell envelope] → r 1294 3 complex [cytoplasm]

10368. r_1295_2_complex_formation
   KLMA_40244_folding [cell envelope] → r 1295 2 complex [cytoplasm]

10369. r_1297_5_complex_formation
   KLMA_40244_folding [cell envelope] → r 1297 5 complex [cytoplasm]

10370. KLMA_40245_Post_translation_PSTA_sec_BIP_NEFS_complex
   38 ATP [cytoplasm] + 38 H2O [cytoplasm] + KLMA 40245 translocate 3 [cytoplasm] → 38 H+ [cytoplasm] + 38 ADP [cytoplasm] + 38 phosphate [cytoplasm] + KLMA_40245 [endoplasmic reticulum]

10371. KLMA_40245_Survaliancecplx formation of misfoled protein_Yos9p_Hrd1p_Hrd3p (KLMA_40245_ERADL_sec_Sbh1p_Sss1p_Ssh1p_Cdc48p_Ubx2p_Ufd1p_Npl4p_complex)
   8 Ubiquitin for Transfer [cytoplasm] + KLMA_40245_misf_G5 [endoplasmic reticulum] → 8 Ubiquitin [cytoplasm] + KLMA 40245 misf G6 [cytoplasm]